asp_ana (SBRG/MetPath): Nucleotide Salvage Pathway
Organism: Escherichia coli str. K-12 substr. MG1655
140 reactions and 78 genes.

1. 2',3'-cyclic-nucleotide phosphodiesterase (UMP) (periplasm) (23PDE2pp), EC 3.1.4.16
   2',3'-Cyclic UMP + H2O → 3'-UMP + H+  (periplasm)
   Genes: cpdB [b4213]

2. 3'-nucleotidase (UMP) (periplasm) (3NTD2pp), EC 3.1.3.6
   3'-UMP + H2O → Phosphate + Uridine  (periplasm)
   Genes: cpdB [b4213]

3. 2',3'-cyclic-nucleotide phosphodiesterase (CMP) (periplasm) (23PDE4pp), EC 3.1.4.16
   2',3'-Cyclic CMP + H2O → 3'-cmp + H+  (periplasm)
   Genes: cpdB [b4213]

4. 3'-nucleotidase (CMP) (periplasm) (3NTD4pp), EC 3.1.3.6
   3'-cmp + H2O → Cytidine + Phosphate  (periplasm)
   Genes: cpdB [b4213]

5. 2',3'-cyclic-nucleotide phosphodiesterase (AMP) (periplasm) (23PDE7pp), EC 3.1.4.16
   2',3'-Cyclic AMP + H2O → 3'-AMP + H+  (periplasm)
   Genes: cpdB [b4213]

6. 3'-nucleotidase (AMP) (periplasm) (3NTD7pp), EC 3.1.3.6
   3'-AMP + H2O → Adenosine + Phosphate  (periplasm)
   Genes: cpdB [b4213]

7. 2',3'-cyclic-nucleotide phosphodiesterase (GMP) (periplasm) (23PDE9pp), EC 3.1.4.16
   2',3'-Cyclic GMP + H2O → 3'-GMP + H+  (periplasm)
   Genes: cpdB [b4213]

8. 3'-nucleotidase (GMP) (periplasm) (3NTD9pp), EC 3.1.3.6
   3'-GMP + H2O → Guanosine + Phosphate  (periplasm)
   Genes: cpdB [b4213]

9. Adenylate kinase (ADK1), EC 2.7.4.3
   AMP + ATP ⇌ 2 ADP  (cytosol)
   Genes: adk [b0474]

10. Adentylate kinase (GTP) (ADK3), EC 2.7.4.10, 2.7.4.4
   AMP + GTP ⇌ ADP + GDP  (cytosol)
   Genes: adk [b0474]

11. Adenylate cyclase (ADNCYC), EC 4.6.1.1
   ATP → CAMP + Diphosphate  (cytosol)
   Genes: cyaA [b3806]

12. 3',5'-cyclic-nucleotide phosphodiesterase (PDE1), EC 3.1.4.17, 3.1.4.53
   CAMP + H2O → AMP + H+  (cytosol)
   Genes: dosP [b1489]

13. ADPribose diphosphatase (ADPRDP), EC 3.6.1.13
   ADPribose + H2O → AMP + 2 H+ + Alpha-D-Ribose 5-phosphate  (cytosol)
   Genes: nudE [b3397] or nudF [b3034]

14. AMP nucleosidase (AMPN), EC 3.2.2.4
   AMP + H2O → Adenine + Alpha-D-Ribose 5-phosphate  (cytosol)
   Genes: amn [b1982]

15. Adenine deaminase (ADD), EC 3.5.4.2
   Adenine + H+ + H2O → Hypoxanthine + Ammonium  (cytosol)
   Genes: adeD [b3665]

16. Hypoxanthine dehydrogenase (HXAND), EC 1.17.1.4
   H2O + Hypoxanthine + Nicotinamide adenine dinucleotide → H+ + Nicotinamide adenine dinucleotide - reduced + Xanthine  (cytosol)
   Genes: xdhA [b2866] and xdhB [b2867] and xdhC [b2868]

17. Purine-nucleoside phosphorylase (Xanthosine) (PUNP7), EC 2.4.2.-, 2.4.2.1
   Phosphate + Xanthosine ⇌ Alpha-D-Ribose 1-phosphate + Xanthine  (cytosol)
   Genes: xapA [b2407]

18. Purine-nucleoside phosphorylase (Adenosine) (PUNP1), EC 2.4.2.1
   Adenosine + Phosphate ⇌ Adenine + Alpha-D-Ribose 1-phosphate  (cytosol)
   Genes: deoD [b4384]

19. Adenine phosphoribosyltransferase (ADPT), EC 2.4.2.7, 2.4.2.8
   Adenine + 5-Phospho-alpha-D-ribose 1-diphosphate → AMP + Diphosphate  (cytosol)
   Genes: apt [b0469]

20. Purine-nucleoside phosphorylase (Deoxyadenosine) (PUNP2), EC 2.4.2.1
   Deoxyadenosine + Phosphate ⇌ 2-Deoxy-D-ribose 1-phosphate + Adenine  (cytosol)
   Genes: deoD [b4384]

21. Deoxyuridine phosphorylase (DURIPP), EC 2.4.2.1, 2.4.2.2, 2.4.2.3
   Deoxyuridine + Phosphate ⇌ 2-Deoxy-D-ribose 1-phosphate + Uracil  (cytosol)
   Genes: deoA [b4382] or deoD [b4384]

22. Purine-nucleoside phosphorylase (Deoxyguanosine) (PUNP4), EC 2.4.2.1, 2.4.2.4
   Deoxyguanosine + Phosphate ⇌ 2-Deoxy-D-ribose 1-phosphate + Guanine  (cytosol)
   Genes: xapA [b2407] or deoD [b4384]

23. Purine-nucleoside phosphorylase (Deoxyinosine) (PUNP6), EC 2.4.2.1, 2.4.2.4
   Deoxyinosine + Phosphate ⇌ 2-Deoxy-D-ribose 1-phosphate + Hypoxanthine  (cytosol)
   Genes: xapA [b2407] or deoD [b4384]

24. Thymidine phosphorylase (TMDPP), EC 2.4.2.2, 2.4.2.4
   Phosphate + Thymidine ⇌ 2-Deoxy-D-ribose 1-phosphate + Thymine  (cytosol)
   Genes: deoA [b4382]

25. Hypoxanthine phosphoribosyltransferase (Hypoxanthine) (HXPRT), EC 2.4.2.8
   Hypoxanthine + 5-Phospho-alpha-D-ribose 1-diphosphate → IMP + Diphosphate  (cytosol)
   Genes: gpt [b0238] or hpt [b0125]

26. 5'-nucleotidase (IMP) (NTD11), EC 3.1.3.5, 3.1.3.99
   H2O + IMP → Inosine + Phosphate  (cytosol)
   Genes: umpG [b2744]

27. Inosine hydrolase (INSH), EC 3.2.2.1, 3.2.2.2, 3.2.2.8
   H2O + Inosine → Hypoxanthine + D-Ribose  (cytosol)
   Genes: rihC [b0030]

28. Purine-nucleoside phosphorylase (Inosine) (PUNP5), EC 2.4.2.1, 2.4.2.15
   Inosine + Phosphate ⇌ Hypoxanthine + Alpha-D-Ribose 1-phosphate  (cytosol)
   Genes: xapA [b2407] or deoD [b4384]

29. Purine-nucleoside phosphorylase (Guanosine) (PUNP3), EC 2.4.2.1, 2.4.2.15
   Guanosine + Phosphate ⇌ Guanine + Alpha-D-Ribose 1-phosphate  (cytosol)
   Genes: xapA [b2407] or deoD [b4384]

30. Guanine deaminase (GUAD), EC 3.5.4.3
   Guanine + H+ + H2O → Ammonium + Xanthine  (cytosol)
   Genes: guaD [b2883]

31. Xanthine dehydrogenase (XAND), EC 1.17.1.4
   H2O + Nicotinamide adenine dinucleotide + Xanthine → H+ + Nicotinamide adenine dinucleotide - reduced + Urate  (cytosol)
   Genes: xdhA [b2866] and xdhB [b2867] and xdhC [b2868]

32. Xanthine phosphoribosyltransferase (XPPT), EC 2.4.2.22, 2.4.2.8
   5-Phospho-alpha-D-ribose 1-diphosphate + Xanthine → Diphosphate + Xanthosine 5'-phosphate  (cytosol)
   Genes: gpt [b0238]

33. 5'-nucleotidase (XMP) (NTD10), EC 3.1.3.5
   H2O + Xanthosine 5'-phosphate → Phosphate + Xanthosine  (cytosol)
   Genes: umpG [b2744]

34. Xanthosine hydrolase (XTSNH), EC 3.2.2.1
   H2O + Xanthosine → D-Ribose + Xanthine  (cytosol)
   Genes: rihC [b0030]

35. Guanine phosphoribosyltransferase (GUAPRT), EC 2.4.2.22, 2.4.2.7, 2.4.2.8
   Guanine + 5-Phospho-alpha-D-ribose 1-diphosphate → GMP + Diphosphate  (cytosol)
   Genes: gpt [b0238] or hpt [b0125]

36. Guanylate kinase (GMP:ATP) (GK1), EC 2.7.4.8
   ATP + GMP ⇌ ADP + GDP  (cytosol)
   Genes: gmk [b3648]

37. 5'-nucleotidase (GMP) (NTD9), EC 3.1.3.5
   GMP + H2O → Guanosine + Phosphate  (cytosol)
   Genes: umpG [b2744]

38. Guanosine kinase (GSNK), EC 2.7.1.73
   ATP + Guanosine → ADP + GMP + H+  (cytosol)
   Genes: gsk [b0477]

39. Pyrimidine-nucleoside phosphorylase (uracil) (PYNP2r), EC 2.4.2.2, 2.4.2.3
   Phosphate + Uridine ⇌ Alpha-D-Ribose 1-phosphate + Uracil  (cytosol)
   Genes: udp [b3831]

40. Dihydrouracil dehydrogenase (NAD) (DURADx), EC 1.3.1.1
   5,6-dihydrouracil + Nicotinamide adenine dinucleotide ⇌ H+ + Nicotinamide adenine dinucleotide - reduced + Uracil  (cytosol)
   Genes: preA [b2147] and preT [b2146]

41. Pyrimidine oxygenase (PYROX)
   H+ + Nicotinamide adenine dinucleotide - reduced + O2 + Uracil → Nicotinamide adenine dinucleotide + Ureidoacrylate peracid  (cytosol)
   Genes: rutA [b1012] and rutF [b1007]

42. Peroxyureidoacrylate hydrolase (URACPAH), EC 3.5.1.110
   H2O + Ureidoacrylate peracid → Carbamate + H+ + Peroxyaminoacrylate  (cytosol)
   Genes: rutB [b1011]

43. Carbamate deaminase (CBMD), EC 3.5.1.110, 4.2.1.104
   Carbamate + 2 H+ → CO2 + Ammonium  (cytosol)
   Genes: none (spontaneous)

44. Peroxyaminoacrylate reductase (POAACR)
   Nicotinamide adenine dinucleotide - reduced + Peroxyaminoacrylate → 3-Aminoacrylate + H2O + Nicotinamide adenine dinucleotide  (cytosol)
   Genes: rutC [b1010]

45. 3-aminoacrylate hydrolase (3AMACHYD), EC 3.5.1.-
   3-Aminoacrylate + H+ + H2O → Malonate semialdehyde + Ammonium  (cytosol)
   Genes: rutD [b1009]

46. Malonic semialdehyde reductase (MSAR), EC 1.1.1.-, 1.1.1.298
   H+ + Malonate semialdehyde + Nicotinamide adenine dinucleotide phosphate - reduced → 3-Hydroxypropanoate + Nicotinamide adenine dinucleotide phosphate  (cytosol)
   Genes: rutE [b1008] or ydfG [b1539]

47. Uracil phosphoribosyltransferase (UPPRT), EC 2.4.2.9
   5-Phospho-alpha-D-ribose 1-diphosphate + Uracil → Diphosphate + UMP  (cytosol)
   Genes: upp [b2498]

48. 5'-nucleotidase (UMP) (NTD2), EC 3.1.3.5
   H2O + UMP → Phosphate + Uridine  (cytosol)
   Genes: umpG [b2744] or yjjG [b4374]

49. Uridine kinase (GTP:Uridine) (URIK2), EC 2.7.1.48
   GTP + Uridine → GDP + H+ + UMP  (cytosol)
   Genes: udk [b2066]

50. UMP kinase (UMPK), EC 2.7.4.14, 2.7.4.22, 2.7.4.4
   ATP + UMP ⇌ ADP + UDP  (cytosol)
   Genes: cmk [b0910] or pyrH [b0171]

51. Insosine kinase (INSK), EC 2.7.1.73
   ATP + Inosine → ADP + H+ + IMP  (cytosol)
   Genes: gsk [b0477]

52. Ap4A synthetase (AP4AS), EC 2.7.7
   2 ATP + H+ → P1,P4-Bis(5'-adenosyl) tetraphosphate + Diphosphate  (cytosol)
   Genes: lysU [b4129]

53. Ap4A hydrolase (AP4AH), EC 3.6.1.41
   P1,P4-Bis(5'-adenosyl) tetraphosphate + H2O → 2 ADP + 2 H+  (cytosol)
   Genes: apaH [b0049]

54. Ap5A hydrolase (AP5AH), EC 3.6.1.61
   P1,P5-Bis(5'-adenosyl) pentaphosphate + H2O → ADP + ATP + 2 H+  (cytosol)
   Genes: apaH [b0049]

55. ATP amine hydrolysis (spontaneous) (ATPHs), EC 3.5.4.17, 3.5.4.18
   ATP + H+ + H2O → ITP + Ammonium  (cytosol)
   Genes: none (spontaneous)

56. Adentylate kinase (ITP) (ADK4)
   AMP + ITP ⇌ ADP + IDP  (cytosol)
   Genes: adk [b0474]

57. Nucleoside-triphosphatase (ITP) (NTP10), EC 3.6.1, 3.6.1.5
   H2O + ITP → H+ + IDP + Phosphate  (cytosol)
   Genes: rsgA [b4161] or yjjX [b4394]

58. Nucleoside triphosphate pyrophosphorylase (itp) (NTPP9), EC 3.6.1.-, 3.6.1.8, 3.6.1.9
   H2O + ITP → H+ + IMP + Diphosphate  (cytosol)
   Genes: rdgB [b2954]

59. CMP nucleosidase (CMPN), EC 3.2.2.10
   CMP + H2O → Cytosine + Alpha-D-Ribose 5-phosphate  (cytosol)

60. Cytosine deaminase (CSND), EC 3.5.4.1
   Cytosine + H+ + H2O → Ammonium + Uracil  (cytosol)
   Genes: codA [b0337]

61. Cytidylate kinase (CMP) (CYTK1), EC 2.7.4.14, 2.7.4.25
   ATP + CMP ⇌ ADP + CDP  (cytosol)
   Genes: cmk [b0910]

62. Nucleoside-diphosphate kinase (ATP:CDP) (NDPK3), EC 2.7.4.6
   ATP + CDP ⇌ ADP + CTP  (cytosol)
   Genes: ndk [b2518] or adk [b0474]

63. Nucleoside-triphosphatase (CTP) (NTP5), EC 3.6.1.15, 3.6.1.5
   CTP + H2O → CDP + H+ + Phosphate  (cytosol)
   Genes: rsgA [b4161]

64. Ribonucleoside-diphosphate reductase (CDP) (RNDR3), EC 1.17.4.1
   CDP + Reduced thioredoxin → DCDP + H2O + Oxidized thioredoxin  (cytosol)
   Genes: ((nrdA [b2234] and nrdB [b2235]) and trxA [b3781]) or ((nrdA [b2234] and nrdB [b2235]) and trxC [b2582])

65. Cytidylate kinase (dCMP) (CYTK2), EC 2.7.4.13, 2.7.4.14, 2.7.4.25
   ATP + DCMP ⇌ ADP + DCDP  (cytosol)
   Genes: cmk [b0910]

66. Nucleoside-diphosphate kinase (ATP:dCDP) (NDPK7), EC 2.7.4.6
   ATP + DCDP ⇌ ADP + DCTP  (cytosol)
   Genes: adk [b0474] or ndk [b2518]

67. DCTP deaminase (DCTPD), EC 3.5.4.13
   DCTP + H+ + H2O → DUTP + Ammonium  (cytosol)
   Genes: dcd [b2065]

68. DUTP diphosphatase (DUTPDP), EC 3.6.1.-, 3.6.1.23, 3.6.1.9
   DUTP + H2O → DUMP + H+ + Diphosphate  (cytosol)
   Genes: dut [b3640] or nudI [b2251]

69. 5'-nucleotidase (dUMP) (NTD1), EC 3.1.3.5, 3.1.3.89
   DUMP + H2O → Deoxyuridine + Phosphate  (cytosol)
   Genes: yfbR [b2291] or umpG [b2744] or yjjG [b4374]

70. Deoxyuridine kinase (ATP:Deoxyuridine) (DURIK1), EC 2.7.1.145, 2.7.1.21
   ATP + Deoxyuridine → ADP + DUMP + H+  (cytosol)
   Genes: tdk [b1238]

71. Thymidylate synthase (TMDS), EC 2.1.1.45
   DUMP + 5,10-Methylenetetrahydrofolate → 7,8-Dihydrofolate + DTMP  (cytosol)
   Genes: thyA [b2827]

72. DTMP kinase (DTMPK), EC 2.7.4.12, 2.7.4.13, 2.7.4.9
   ATP + DTMP ⇌ ADP + DTDP  (cytosol)
   Genes: tmk [b1098]

73. Nucleoside-diphosphate kinase (ATP:dTDP) (NDPK4), EC 2.7.4.6
   ATP + DTDP ⇌ ADP + DTTP  (cytosol)
   Genes: adk [b0474] or ndk [b2518]

74. Nucleoside triphosphate pyrophosphorylase (dttp) (NTPP7), EC 3.6.1.19, 3.6.1.9
   DTTP + H2O → DTMP + H+ + Diphosphate  (cytosol)
   Genes: mazG [b2781] or nudI [b2251]

75. 5'-nucleotidase (dTMP) (NTD5), EC 3.1.3.35, 3.1.3.5, 3.1.3.89
   DTMP + H2O → Phosphate + Thymidine  (cytosol)
   Genes: yfbR [b2291] or umpG [b2744] or yjjG [b4374]

76. Thymidine kinase (ATP:thymidine) (TMDK1), EC 2.7.1.145, 2.7.1.21
   ATP + Thymidine → ADP + DTMP + H+  (cytosol)
   Genes: tdk [b1238]

77. Nucleoside-diphosphate kinase (ATP:dUDP) (NDPK6), EC 2.7.4.6
   ATP + DUDP ⇌ ADP + DUTP  (cytosol)
   Genes: ndk [b2518] or adk [b0474]

78. Nucleoside triphosphate pyrophosphorylase (dctp) (NTPP3), EC 3.6.1.12, 3.6.1.65, 3.6.1.9
   DCTP + H2O → DCMP + H+ + Diphosphate  (cytosol)
   Genes: mazG [b2781] or nudI [b2251] or nudG [b1759]

79. 5'-nucleotidase (dCMP) (NTD3), EC 3.1.3.5, 3.1.3.89
   DCMP + H2O → Deoxycytidine + Phosphate  (cytosol)
   Genes: umpG [b2744] or yfbR [b2291]

80. Deoxycytidine deaminase (DCYTD), EC 3.5.4.5
   Deoxycytidine + H+ + H2O → Deoxyuridine + Ammonium  (cytosol)
   Genes: cdd [b2143]

81. Ribonucleoside-diphosphate reductase (CDP) (glutaredoxin) (RNDR3b)
   CDP + Glutaredoxin (reduced) → DCDP + Glutaredoxin (oxidized) + H2O  (cytosol)
   Genes: (grxA [b0849] and (nrdE [b2675] and nrdF [b2676])) or (grxC [b3610] and (nrdE [b2675] and nrdF [b2676])) or (grxD [b1654] and (nrdE [b2675] and nrdF [b2676])) or (grxB [b1064] and (nrdE [b2675] and nrdF [b2676]))

82. Nucleoside triphosphate pyrophosphorylase (ctp) (NTPP4), EC 3.6.1.65, 3.6.1.8, 3.6.1.9
   CTP + H2O → CMP + H+ + Diphosphate  (cytosol)
   Genes: nudG [b1759] or mazG [b2781]

83. Ribonucleoside-triphosphate reductase (CTP) (flavodoxin) (RNTR3c2)
   CTP + 2 Flavodoxin reduced + 2 H+ → DCTP + 2 Flavodoxin semi oxidized + H2O  (cytosol)
   Genes: (fldA [b0684] and fpr [b3924] and nrdD [b4238] and nrdG [b4237]) or (fldB [b2895] and fpr [b3924] and nrdD [b4238] and nrdG [b4237]) or (fldA [b0684] and nrdD [b4238]) or (fldB [b2895] and nrdD [b4238])

84. Gp4G hydrolase (GP4GH)
   P1,P4-Bis(5'-guanosyl) tetraphosphate + H2O → 2 GDP + 2 H+  (cytosol)
   Genes: apaH [b0049]

85. GTP amine hydrolysis (spontaneous) (GTPHs)
   GTP + H+ + H2O → Ammonium + XTP  (cytosol)
   Genes: none (spontaneous)

86. Nucleoside-triphosphatase (XTP) (NTP12), EC 3.6.1
   H2O + XTP → H+ + Phosphate + XDP  (cytosol)
   Genes: yjjX [b4394]

87. Nucleoside triphosphate pyrophosphorylase (xtp) (NTPP11), EC 3.6.1.-, 3.6.1.66
   H2O + XTP → H+ + Diphosphate + Xanthosine 5'-phosphate  (cytosol)
   Genes: rdgB [b2954]

88. Guanylate cyclase (GUACYC), EC 4.6.1.1, 4.6.1.2
   GTP → 3',5'-Cyclic GMP + Diphosphate  (cytosol)

89. 3',5'-cyclic-nucleotide phosphodiesterase (PDE4), EC 3.1.4.17, 3.1.4.35
   3',5'-Cyclic GMP + H2O → GMP + H+  (cytosol)
   Genes: dosP [b1489]

90. Nucleoside-diphosphate kinase (ATP:GDP) (NDPK1), EC 2.7.4.6
   ATP + GDP ⇌ ADP + GTP  (cytosol)
   Genes: adk [b0474] or ndk [b2518]

91. Nucleoside-diphosphate kinase (ATP:UDP) (NDPK2), EC 2.7.4.6
   ATP + UDP ⇌ ADP + UTP  (cytosol)
   Genes: adk [b0474] or ndk [b2518]

92. Nucleoside triphosphate pyrophosphorylase (utp) (NTPP8), EC 3.6.1.8, 3.6.1.9
   H2O + UTP → H+ + Diphosphate + UMP  (cytosol)
   Genes: mazG [b2781]

93. Ribonucleoside-triphosphate reductase (UTP) (flavodoxin) (RNTR4c2)
   2 Flavodoxin reduced + 2 H+ + UTP → DUTP + 2 Flavodoxin semi oxidized + H2O  (cytosol)
   Genes: (fldA [b0684] and fpr [b3924] and nrdD [b4238] and nrdG [b4237]) or (fldB [b2895] and fpr [b3924] and nrdD [b4238] and nrdG [b4237]) or (fldA [b0684] and nrdD [b4238]) or (fldB [b2895] and nrdD [b4238])

94. Nicotinate-nucleotide adenylyltransferase (NNATr), EC 2.7.7.1, 2.7.7.18
   ATP + H+ + Nicotinate D-ribonucleotide ⇌ Deamino-NAD+ + Diphosphate  (cytosol)
   Genes: nadD [b0639]

95. 5'-nucleotidase (XMP) (NTD10pp), EC 3.1.3.5
   H2O + Xanthosine 5'-phosphate → Phosphate + Xanthosine  (periplasm)
   Genes: ushA [b0480] or aphA [b4055]

96. 5'-nucleotidase (IMP) (NTD11pp), EC 3.1.3.5, 3.1.3.99
   H2O + IMP → Inosine + Phosphate  (periplasm)
   Genes: ushA [b0480] or aphA [b4055]

97. 5'-nucleotidase (dIMP) (periplasm) (NTD12pp)
   DIMP + H2O → Deoxyinosine + Phosphate  (periplasm)
   Genes: ushA [b0480] or aphA [b4055]

98. 5'-nucleotidase (dUMP) (NTD1pp), EC 3.1.3.5, 3.1.3.89
   DUMP + H2O → Deoxyuridine + Phosphate  (periplasm)
   Genes: ushA [b0480] or aphA [b4055]

99. 5'-nucleotidase (UMP) (NTD2pp), EC 3.1.3.5
   H2O + UMP → Phosphate + Uridine  (periplasm)
   Genes: ushA [b0480] or aphA [b4055]

100. 5'-nucleotidase (dCMP) (NTD3pp), EC 3.1.3.5, 3.1.3.89
   DCMP + H2O → Deoxycytidine + Phosphate  (periplasm)
   Genes: ushA [b0480] or aphA [b4055]

101. 5'-nucleotidase (CMP) (NTD4), EC 3.1.3.5, 3.1.3.91
   CMP + H2O → Cytidine + Phosphate  (cytosol)
   Genes: umpG [b2744]

102. Cytidine deaminase (CYTD), EC 3.5.4.5
   Cytidine + H+ + H2O → Ammonium + Uridine  (cytosol)
   Genes: cdd [b2143]

103. Cytidine kinase (GTP) (CYTDK2), EC 2.7.1.213, 2.7.1.48
   Cytidine + GTP → CMP + GDP + H+  (cytosol)
   Genes: udk [b2066]

104. 5'-nucleotidase (CMP) (NTD4pp), EC 3.1.3.5, 3.1.3.91
   CMP + H2O → Cytidine + Phosphate  (periplasm)
   Genes: ushA [b0480] or aphA [b4055]

105. 5'-nucleotidase (dTMP) (NTD5pp), EC 3.1.3.35, 3.1.3.5, 3.1.3.89
   DTMP + H2O → Phosphate + Thymidine  (periplasm)
   Genes: ushA [b0480] or aphA [b4055]

106. 5'-nucleotidase (dAMP) (NTD6pp), EC 3.1.3.5, 3.1.3.89
   DAMP + H2O → Deoxyadenosine + Phosphate  (periplasm)
   Genes: ushA [b0480] or aphA [b4055]

107. 5'-nucleotidase (AMP) (NTD7), EC 3.1.3.5
   AMP + H2O → Adenosine + Phosphate  (cytosol)
   Genes: umpG [b2744]

108. Adenosine deaminase (ADA), EC 3.5.4.4
   Adenosine + H+ + H2O → Inosine + Ammonium  (cytosol)
   Genes: add [b1623]

109. Adenosine kinase (ADNK1), EC 2.7.1.20, 2.7.1.74
   Adenosine + ATP → ADP + AMP + H+  (cytosol)
   Genes: adk [b0474]

110. 5'-nucleotidase (AMP) (NTD7pp), EC 3.1.3.5
   AMP + H2O → Adenosine + Phosphate  (periplasm)
   Genes: ushA [b0480] or aphA [b4055]

111. 5'-nucleotidase (dGMP) (NTD8pp), EC 3.1.3.5, 3.1.3.89
   DGMP + H2O → Deoxyguanosine + Phosphate  (periplasm)
   Genes: ushA [b0480] or aphA [b4055]

112. 5'-nucleotidase (GMP) (NTD9pp), EC 3.1.3.5
   GMP + H2O → Guanosine + Phosphate  (periplasm)
   Genes: ushA [b0480] or aphA [b4055]

113. Nucleoside-triphosphatase (ATP) (NTP1), EC 3.6.1.15, 3.6.1.3, 3.6.1.5
   ATP + H2O → ADP + H+ + Phosphate  (cytosol)
   Genes: hscC [b0650] or rsgA [b4161]

114. Nucleoside-triphosphatase (GTP) (NTP3), EC 3.6.1.15, 3.6.1.5, 3.6.5.1
   GTP + H2O → GDP + H+ + Phosphate  (cytosol)
   Genes: rsgA [b4161]

115. Nucleoside-triphosphatase (GTP) (periplasm) (NTP3pp), EC 3.6.1.15, 3.6.1.5, 3.6.5.1
   GTP + H2O → GDP + H+ + Phosphate  (periplasm)
   Genes: appA [b0980]

116. Nucleoside triphosphate pyrophosphorylase (gtp) (NTPP2), EC 3.6.1.-, 3.6.1.8, 3.6.1.9
   GTP + H2O → GMP + H+ + Diphosphate  (cytosol)
   Genes: mutT [b0099] or mazG [b2781]

117. Nucleoside triphosphate pyrophosphorylase (atp) (NTPP6), EC 3.6.1.8, 3.6.1.9
   ATP + H2O → AMP + H+ + Diphosphate  (cytosol)
   Genes: mazG [b2781]

118. Nucleoside triphosphate tripolyhydrolase (NTPTP2)
   GTP + H2O → Guanosine + Inorganic triphosphate  (cytosol)
   Genes: dgt [b0160]

119. Ribonucleoside-diphosphate reductase (ADP) (RNDR1), EC 1.17.4.1
   ADP + Reduced thioredoxin → DADP + H2O + Oxidized thioredoxin  (cytosol)
   Genes: ((nrdA [b2234] and nrdB [b2235]) and trxC [b2582]) or ((nrdA [b2234] and nrdB [b2235]) and trxA [b3781])

120. Deoxyadenylate kinase (DADK), EC 2.7.4.11, 2.7.4.13, 2.7.4.3
   ATP + DAMP ⇌ ADP + DADP  (cytosol)
   Genes: adk [b0474]

121. Nucleoside-diphosphate kinase (ATP:dADP) (NDPK8), EC 2.7.4.6
   ATP + DADP ⇌ ADP + DATP  (cytosol)
   Genes: adk [b0474] or ndk [b2518]

122. DATP amine hydrolysis (spontaneous) (DATPHs)
   DATP + H+ + H2O → DITP + Ammonium  (cytosol)
   Genes: none (spontaneous)

123. Nucleoside-triphosphatase (dITP) (NTP11)
   DITP + H2O → DIDP + H+ + Phosphate  (cytosol)
   Genes: yjjX [b4394]

124. Nucleoside triphosphate pyrophosphorylase (ditp) (NTPP10), EC 3.6.1.-, 3.6.1.66
   DITP + H2O → DIMP + H+ + Diphosphate  (cytosol)
   Genes: rdgB [b2954]

125. 5'-nucleotidase (dIMP) (NTD12)
   DIMP + H2O → Deoxyinosine + Phosphate  (cytosol)
   Genes: yfbR [b2291] or umpG [b2744]

126. Nucleoside triphosphate pyrophosphorylase (datp) (NTPP5), EC 3.6.1.19, 3.6.1.9
   DATP + H2O → DAMP + H+ + Diphosphate  (cytosol)
   Genes: mazG [b2781] or nudB [b1865]

127. 5'-nucleotidase (dAMP) (NTD6), EC 3.1.3.5, 3.1.3.89
   DAMP + H2O → Deoxyadenosine + Phosphate  (cytosol)
   Genes: yfbR [b2291] or umpG [b2744]

128. Deoxyadenosine deaminase (DADA), EC 3.5.4.4
   Deoxyadenosine + H+ + H2O → Deoxyinosine + Ammonium  (cytosol)
   Genes: add [b1623]

129. Ribonucleoside-diphosphate reductase (ADP) (glutaredoxin) (RNDR1b)
   ADP + Glutaredoxin (reduced) → DADP + Glutaredoxin (oxidized) + H2O  (cytosol)
   Genes: (grxB [b1064] and (nrdE [b2675] and nrdF [b2676])) or (grxC [b3610] and (nrdE [b2675] and nrdF [b2676])) or (grxD [b1654] and (nrdE [b2675] and nrdF [b2676])) or (grxA [b0849] and (nrdE [b2675] and nrdF [b2676]))

130. Ribonucleoside-diphosphate reductase (GDP) (RNDR2), EC 1.17.4.1
   GDP + Reduced thioredoxin → DGDP + H2O + Oxidized thioredoxin  (cytosol)
   Genes: ((nrdA [b2234] and nrdB [b2235]) and trxA [b3781]) or ((nrdA [b2234] and nrdB [b2235]) and trxC [b2582])

131. Deoxyguanylate kinase (dGMP:ATP) (DGK1), EC 2.7.4.12, 2.7.4.13, 2.7.4.8
   ATP + DGMP ⇌ ADP + DGDP  (cytosol)
   Genes: gmk [b3648]

132. Nucleoside-diphosphate kinase (ATP:dGDP) (NDPK5), EC 2.7.4.6
   ATP + DGDP ⇌ ADP + DGTP  (cytosol)
   Genes: adk [b0474] or ndk [b2518]

133. Nucleoside triphosphate pyrophosphorylase (dgtp) (NTPP1), EC 3.6.1.-, 3.6.1.19, 3.6.1.9
   DGTP + H2O → DGMP + H+ + Diphosphate  (cytosol)
   Genes: mutT [b0099] or mazG [b2781]

134. 5'-nucleotidase (dGMP) (NTD8), EC 3.1.3.5, 3.1.3.89
   DGMP + H2O → Deoxyguanosine + Phosphate  (cytosol)
   Genes: yfbR [b2291] or umpG [b2744]

135. Nucleoside triphosphate tripolyhydrolase (NTPTP1), EC 3.1.5.1
   DGTP + H2O → Deoxyguanosine + Inorganic triphosphate  (cytosol)
   Genes: dgt [b0160]

136. Ribonucleoside-diphosphate reductase (GDP) (glutaredoxin) (RNDR2b)
   GDP + Glutaredoxin (reduced) → DGDP + Glutaredoxin (oxidized) + H2O  (cytosol)
   Genes: (grxA [b0849] and (nrdE [b2675] and nrdF [b2676])) or (grxC [b3610] and (nrdE [b2675] and nrdF [b2676])) or (grxB [b1064] and (nrdE [b2675] and nrdF [b2676])) or (grxD [b1654] and (nrdE [b2675] and nrdF [b2676]))

137. Ribonucleoside-diphosphate reductase (UDP) (RNDR4), EC 1.17.4.1
   Reduced thioredoxin + UDP → DUDP + H2O + Oxidized thioredoxin  (cytosol)
   Genes: ((nrdA [b2234] and nrdB [b2235]) and trxA [b3781]) or ((nrdA [b2234] and nrdB [b2235]) and trxC [b2582])

138. Ribonucleoside-diphosphate reductase (UDP) (glutaredoxin) (RNDR4b)
   Glutaredoxin (reduced) + UDP → DUDP + Glutaredoxin (oxidized) + H2O  (cytosol)
   Genes: (grxA [b0849] and (nrdE [b2675] and nrdF [b2676])) or (grxB [b1064] and (nrdE [b2675] and nrdF [b2676])) or (grxC [b3610] and (nrdE [b2675] and nrdF [b2676])) or (grxD [b1654] and (nrdE [b2675] and nrdF [b2676]))

139. Ribonucleoside-triphosphate reductase (ATP) (flavodoxin) (RNTR1c2)
   ATP + 2 Flavodoxin reduced + 2 H+ → DATP + 2 Flavodoxin semi oxidized + H2O  (cytosol)
   Genes: (fldA [b0684] and fpr [b3924] and nrdD [b4238] and nrdG [b4237]) or (fldB [b2895] and fpr [b3924] and nrdD [b4238] and nrdG [b4237]) or (fldA [b0684] and nrdD [b4238]) or (fldB [b2895] and nrdD [b4238])

140. Ribonucleoside-triphosphate reductase (GTP) (flavodoxin) (RNTR2c2)
   2 Flavodoxin reduced + GTP + 2 H+ → DGTP + 2 Flavodoxin semi oxidized + H2O  (cytosol)
   Genes: (fldA [b0684] and fpr [b3924] and nrdD [b4238] and nrdG [b4237]) or (fldB [b2895] and fpr [b3924] and nrdD [b4238] and nrdG [b4237]) or (fldA [b0684] and nrdD [b4238]) or (fldB [b2895] and nrdD [b4238])